Organism: Bos taurus
Category: Metabolic
Propagated by homology from PW027712

## Description
A triglyceride (TG, triacylglycerol, TAG, or triacylglyceride) is an ester derived from glycerol and three fatty acids. Triglycerides are the main constituents of body fat in humans and other animals, as well as vegetable fat. They are also present in the blood to enable the bidirectional transference of adipose fat and blood glucose from the liver, and are a major component of human skin oils. (Wikipedia) De novo biosynthesis of triglycerides is also known as the phosphatidic acid pathway, and it is mainly associated with the liver and adipose tissue. All membrane-localized enzymes are coloured dark green in the image. First, dihydroxyacetone phosphate (or glycerone phosphate) from glycolysis is used by the cytosolic enzyme glycerol-3-phosphate dehydrogenase [NAD(+)] to synthesize sn-glycerol 3-phosphate. Second, the mitochondrial outer membrane enzyme glycerol-3-phosphate acyltransferase esterifies an acyl-group to the sn-1 position of sn-glycerol 3-phosphate to form 1-acyl-sn-glycerol 3-phosphate (lysophosphatidic acid or LPA). The next three steps are localized to the endoplasmic reticulum membrane. The enzyme 1-acyl-sn-glycerol-3-phosphate acyltransferase converts LPA into phosphatidic acid (1,2-diacyl-sn-glycerol 3-phosphate) by esterifying an acyl-group to the sn-2 position of the glycerol backbone. Next, magnesium-dependent phosphatidate phosphatase catalyzes the conversion of phosphatidic acid into diacylglycerol. Last, the enzyme diacylglycerol O-acyltransferase synthesizes triacylglycerol from diacylglycerol and a fatty acyl-CoA.

## Proteins
Glycerol-3-phosphate dehydrogenase [NAD(+)], cytoplasmic (GPD1, Q5EA88)

## Metabolites
Coenzyme A; Decanoyl-CoA; DG(8:0/8:0/0:0); Dihydroxyacetone phosphate; Glycerol 3-phosphate; Hydrogen Ion; LysoPA(8:0/0:0); NAD; NADH; Octanoyl-CoA; PA(8:0/8:0); Phosphate; TG(8:0/8:0/10:0); Water

## Reactions among these elements
1. Dihydroxyacetone phosphate + NADH => Glycerol 3-phosphate + NAD; enzyme: Glycerol-3-phosphate dehydrogenase [NAD(+)], cytoplasmic (GPD1)
2. Octanoyl-CoA + Glycerol 3-phosphate => Coenzyme A + LysoPA(8:0/0:0); enzyme: Glycerol-3-phosphate acyltransferase (GNPAT)
3. LysoPA(8:0/0:0) + Octanoyl-CoA => Coenzyme A + PA(8:0/8:0); enzyme: 1-Acyl-sn-glycerol-3-phosphate acyltransferase (AGPAT1)
4. PA(8:0/8:0) + Water => DG(8:0/8:0/0:0) + Phosphate; enzyme: Phosphatidate phosphatase
5. DG(8:0/8:0/0:0) + Decanoyl-CoA => TG(8:0/8:0/10:0) + Coenzyme A; enzyme: Diacylglycerol O-acyltransferase

Pathway: De Novo Triacylglycerol Biosynthesis TG(8:0/8:0/10:0) (PW160325)